Generated by homology with MetaCyc database (JunGeng/Microbiota-D3): L-proline biosynthesis I
Organism: Ruminococcaceae bacterium D16
3 reactions and 3 genes.

- ATP + L-glutamate => ADP + gamma-L-glutamyl 5-phosphate in the system. glutamate 5-kinase;gamma-glutamyl kinase (EC 2.7.2.11), encoded by WP_008982276.1.
- gamma-L-glutamyl 5-phosphate + NADPH + H+ => L-glutamate-5-semialdehyde + NADP+ + phosphate in the system. glutamate-5-semialdehyde dehydrogenase;gamma-glutamyl phosphate reductase (EC 1.2.1.41), encoded by WP_008982277.1.
- (S)-1-pyrroline-5-carboxylate + NADH-P-OR-NOP + 2 H+ => NAD(P)+ + L-proline in the system. pyrroline-5-carboxylate reductase;PCA reductase (EC 1.5.1.2), encoded by WP_008982275.1.